Bile acid biosynthesis in Homo sapiens (part 2 of 2)
Subsystem of blankName (saracardoso/Metabolic_Models), a genome-scale metabolic model of Homo sapiens. It holds 230 reactions and 97 genes.

reaction | equation | compartment | EC | gene rule | PMID
MAR01682 | 5beta-cholestane-3alpha,7alpha-diol + H+ + NADPH + O2 -> 5beta-cholestane-3alpha,7alpha,26-triol + H2O + NADP+ | mitochondria | 1.14.13.15 | CYP27A1 | 1708392, 2019602, 9660774
MAR01685 | 5beta-cholestane-3alpha,7alpha,26-triol + NADP+ -> 3alpha,7alpha-dihydroxy-5beta-cholestan-26-al + H+ + NADPH | mitochondria | 1.14.13.15 | CYP27A1 | 1708392, 9660774 Closed in the default model.
MAR01693 | 3alpha,7alpha-dihydroxy-5beta-cholestan-26-al + NADPH + O2 -> 3alpha,7alpha-dihydroxy-5beta-cholestanate + H2O + NADP+ | mitochondria | 1.14.13.15 | CYP27A1 | 1708392, 9660774
RE1807M | 3alpha,7alpha-dihydroxy-5beta-cholestan-26-al + H2O + NADP+ -> 3alpha,7alpha-dihydroxy-5beta-cholestanate + 2 H+ + NADPH | mitochondria | 1.14.13.67 | CYP27A1 | 9660774 Closed in the default model.
5-Beta-Cytochrome P450, Family 27, Subfamily A, Polypeptide 1 | 5beta-cholestane-3alpha,7alpha,26-triol + H+ + NADPH + O2 -> 3alpha,7alpha-dihydroxy-5beta-cholestan-26-al + 2 H2O + NADP+ | mitochondria | 1.14.13.15 | CYP27A1 | -
RE1804M | 5beta-cholestane-3alpha,7alpha,26-triol + NAD+ -> 3alpha,7alpha-dihydroxy-5beta-cholestan-26-al + H+ + NADH | mitochondria | 1.5.3.11 | CYP27A1 | 9660774 Closed in the default model.
MAR01687 | 5beta-cholestane-3alpha,7alpha-diol + H+ + NADPH + O2 -> 5beta-cholestane-3alpha,7alpha,27-triol + H2O + NADP+ | mitochondria | 1.14.15.15 | CYP27A1 | 11454857 Closed in the default model.
MAR01689 | 5beta-cholestane-3alpha,7alpha,27-triol + NAD+ -> 3alpha,7alpha-dihydroxy-5beta-cholestan-27-al + H+ + NADH | mitochondria | 1.14.15.15 | CYP27A1 | 9660774 Closed in the default model.
MAR01691 | 3alpha,7alpha-dihydroxy-5beta-cholestan-27-al + H2O + NADP+ -> 3alpha,7alpha-dihydroxy-5beta-cholestanate + 2 H+ + NADPH | mitochondria | 1.14.13.15 | CYP27A1 | 9660774 Closed in the default model.
MAR01699 | 3alpha,7alpha-dihydroxy-5beta-cholestanate + ATP + CoA -> 25(R)DHCA-CoA + AMP + PPi | endoplasmic reticulum | 6.2.1.28, 6.2.1.7 | SLC27A5 or SLC27A2 | 10198260, 12543708, 3183523
MAR01700 | 3alpha,7alpha-dihydroxy-5beta-cholestanate + ATP + CoA -> 25(R)DHCA-CoA + AMP + PPi | peroxisome | 6.2.1.28, 6.2.1.7 | SLC27A5 or SLC27A2 | 10198260, 12543708, 3183523
MAR01703 | 25(R)DHCA-CoA -> 25(S)DHCA-CoA | peroxisome | 5.1.99.4 | AMACR | 7649182, 11060344, 10655068 Closed in the default model.
MAR01704 | 25(S)DHCA-CoA + O2 -> 3alpha,7alpha-dihydroxy-5beta-cholest-24-enoyl-CoA + H2O2 | peroxisome | 1.17.99.3 | ACOX2 | 8943006, 8387517 Closed in the default model.
MAR01706 | 3alpha,7alpha-dihydroxy-5beta-cholest-24-enoyl-CoA + H2O -> (24R,25R)3alpha,7alpha,24-trihydroxy-5beta-cholestanoyl-CoA | peroxisome | 4.2.1.107 | ACAA1 and EHHADH and HSD17B4 | 8902629
MAR01708 | (24R,25R)3alpha,7alpha,24-trihydroxy-5beta-cholestanoyl-CoA + NAD+ -> 3alpha,7alpha-dihydroxy-24-oxo-5beta-cholestanoyl coa + H+ + NADH | peroxisome | 4.2.1.107 | ACAA1 and EHHADH and HSD17B4 | 8902629
MAR01710 | 3alpha,7alpha-dihydroxy-24-oxo-5beta-cholestanoyl coa + CoA -> chenodeoxycholoyl-CoA + propanoyl-CoA | peroxisome | 2.3.1.176, 2.3.1.154 | ACAA1 or SCP2 or MYO5B | 1703300, 10706581
MAR01720 | chenodeoxycholoyl-CoA + taurine -> CoA + taurochenodeoxycholate | peroxisome | 2.3.1.65 | BAAT | 12810727, 6884990
Bile Acid Coenzyme A: Amino Acid N-Acyltransferase | chenodeoxycholoyl-CoA + glycine -> CoA + glycochenodeoxycholate | peroxisome | 2.3.1.65 | BAAT | - Closed in the default model.
Hydroxysteroid (17-Beta) Dehydrogenase 4 | (24R,25R)3alpha,7alpha,24-trihydroxy-5beta-cholestanoyl-CoA + 2 H+ + 2 NADPH + O2 -> 3alpha,7alpha-dihydroxy-5beta-cholest-24-enoyl-CoA + 3 H2O + 2 NADP+ | peroxisome | - | HSD17B4 | -
Acyl-Coenzyme A Oxidase 2, Branched Chain | 3alpha,7alpha-dihydroxy-5beta-cholest-24-enoyl-CoA + FADH2 + 0.5 O2 -> (24R,25R)3alpha,7alpha,24-trihydroxy-5beta-cholestanoyl-CoA + FAD | peroxisome | 1.3.3.6 | ACOX2 | 11181649 Closed in the default model.
Peroxisomal Thiolase 2 | 7 3alpha,7alpha-dihydroxy-5beta-cholest-24-enoyl-CoA + 3 CO2 + 8 CoA + 2 H2O -> 8 propanoyl-CoA + 7 Chenodeoxyglycocholoyl Coenzyme A | peroxisome | 2.7.7.4 | SCP2 | 1703300
Bile Acid Coenzyme A: Amino Acid N-Acyltransferase | glycine + Chenodeoxyglycocholoyl Coenzyme A -> CoA + glycochenodeoxycholate | peroxisome | 2.3.1.65 | BAAT | -
Alpha-Methylacyl Coenzyme A Racemase (Reductase) | 25(R)DHCA-CoA + 0.5 O2 -> 3alpha,7alpha-dihydroxy-5beta-cholest-24-enoyl-CoA + H2O | peroxisome | 5.1.99.4 | AMACR | -
Propionyl Coenzyme A C2-Trimethyltridecanoyltransferase | 25(R)DHCA-CoA + CoA + O2 -> chenodeoxycholoyl-CoA + H2O + propanoyl-CoA | peroxisome | 2.3.1.154 | SCP2 | 10706581
MAR01727 | AMP + chenodeoxycholoyl-CoA + PPi <-> ATP + chenodiol + CoA | endoplasmic reticulum | 6.2.1.7 | SLC27A5 or SLC27A2 | 10749848, 10884298, 15026425, 438652, 6173037
MAR01735 | cholesterol + H+ + NADPH + O2 -> 24-hydroxycholesterol + H2O + NADP+ | cytosol | 1.14.13.98 | CYP46A1 | 14640697, 10377398
MAR01737 | 24-hydroxycholesterol + H+ + NADPH + O2 -> cholest-5-ene-3beta,7alpha,24(S)-triol + H2O + NADP+ | cytosol | 1.14.13.99 | CYP39A1 | 10748047 Closed in the default model.
MAR01738 | cholest-5-ene-3beta,7alpha,24(S)-triol + NAD+ -> 4-cholesten-7alpha,24(S)-diol-3-one + H+ + NADH | cytosol | 1.1.1.181 | HSD3B7 | 12679481, 11067870
MAR01739 | 4-cholesten-7alpha,24(S)-diol-3-one + H+ + NADPH + O2 -> 4-cholesten-7alpha,12alpha,24(S)-triol-3-one + H2O + NADP+ | cytosol | 1.14.13.95 | CYP8B1 | 10051404
MAR01740 | 4-cholesten-7alpha,12alpha,24(S)-triol-3-one + H+ + NADPH -> 5beta-cholestan-7alpha,12alpha,24(S)-triol-3-one + NADP+ | cytosol | 1.3.1.3 | AKR1D1 | 7508385
MAR01742 | 5beta-cholestan-7alpha,12alpha,24(S)-triol-3-one + H+ + NADPH -> 5beta-cholestan-3alpha,7alpha,12alpha,24(S)-tetrol + NADP+ | cytosol | 1.1.1.50 | AKR1C4 | 11158055
MAR01741 | 4-cholesten-7alpha,24(S)-diol-3-one + H+ + NADPH -> 5beta-cholestan-7alpha,24(S)-diol-3-one + NADP+ | cytosol | 1.3.1.3 | AKR1D1 | 7508385
MAR01743 | 5beta-cholestan-7alpha,24(S)-diol-3-one + H+ + NADPH -> 5beta-cholestan-3alpha,7alpha,24(S)-triol + NADP+ | cytosol | 1.1.1.50 | AKR1C4 | 11158055
MAR01746 | 5beta-cholestan-3alpha,7alpha,12alpha,24(S)-tetrol + H+ + NADPH + O2 -> 5beta-cholestan-3alpha,7alpha,12alpha,24(S),27-pentol + H2O + NADP+ | mitochondria | 1.14.13.15 | CYP27A1 | 1708392, 2019602, 9660774
MAR01748 | 5beta-cholestan-3alpha,7alpha,12alpha,24(S),27-pentol + H+ + NADPH + O2 -> 3alpha,7alpha,12alpha,24(S)-tetrahydroxy-5beta-cholestan-27-al + 2 H2O + NADP+ | mitochondria | 1.14.13.15 | CYP27A1 | 1708392, 9660774
MAR01750 | 3alpha,7alpha,12alpha,24(S)-tetrahydroxy-5beta-cholestan-27-al + NADPH + O2 -> H2O + NADP+ + tetraHCA | mitochondria | 1.14.13.15 | CYP27A1 | 1708392, 9660774
MAR01747 | 5beta-cholestan-3alpha,7alpha,24(S)-triol + H+ + NADPH + O2 -> 5beta-cholestan-3alpha,7alpha,24(S),27-tetrol + H2O + NADP+ | mitochondria | 1.14.13.15 | CYP27A1 | 1708392, 2019602, 9660774
MAR01749 | 5beta-cholestan-3alpha,7alpha,24(S),27-tetrol + H+ + NADPH + O2 -> 3alpha,7alpha,24(S)-trihydroxy-5beta-cholestan-27-al + 2 H2O + NADP+ | mitochondria | 1.14.13.15 | CYP27A1 | 1708392, 9660774
MAR01751 | 3alpha,7alpha,24(S)-trihydroxy-5beta-cholestan-27-al + NADPH + O2 -> 3,7,24THCA + H2O + NADP+ | mitochondria | 1.14.13.15 | CYP27A1 | 1708392, 9660774
MAR01754 | ATP + CoA + tetraHCA -> 25(R)TetraHCA-CoA + AMP + PPi | cytosol | 6.2.1.7 | SLC27A5 or SLC27A2 | 10479480, 10749848, 11980911
MAR01756 | 3,7,24THCA + ATP + CoA -> 3,7,24THCA-CoA + AMP + PPi | cytosol | 6.2.1.7 | SLC27A5 or SLC27A2 | 10479480, 10749848, 11980911
MAR01760 | 25(R)TetraHCA-CoA -> (24R,25R)3alpha,7alpha,12alpha,24-tetrahydroxy-5beta-cholestanoyl-CoA | peroxisome | 5.1.99.4 | AMACR | 7649182, 11060344, 10655068
MAR01761 | 3,7,24THCA-CoA -> (24R,25R)3alpha,7alpha,24-trihydroxy-5beta-cholestanoyl-CoA | peroxisome | 5.1.99.4 | AMACR | 7649182, 11060344, 10655068
MAR01762 | cholesterol + H+ + NADPH + O2 -> 27-hydroxycholesterol + H2O + NADP+ | mitochondria | 1.14.13.15 | CYP27A1 | 1708392 Closed in the default model.
MAR01765 | 27-hydroxycholesterol + H+ + NADPH + O2 -> cholest-5-ene-3beta,7alpha,27-triol + H2O + NADP+ | cytosol | 1.14.13.100 | CYP7B1 | 10588945 Closed in the default model.
MAR01766 | cholest-5-ene-3beta,7alpha,27-triol + NAD+ -> 4-cholesten-7alpha,27-diol-3-one + H+ + NADH | cytosol | 1.1.1.181 | HSD3B7 | 12679481, 11067870 Closed in the default model.
MAR01767 | 4-cholesten-7alpha,27-diol-3-one + H+ + NADPH + O2 -> 4-cholesten-7alpha,12alpha,27-triol-3-one + H2O + NADP+ | cytosol | 1.14.13.95 | CYP8B1 | 10051404 Closed in the default model.
MAR01768 | 4-cholesten-7alpha,12alpha,27-triol-3-one + H+ + NADPH -> 5beta-cholestan-7alpha,12alpha,27-triol-3-one + NADP+ | cytosol | 1.3.1.3 | AKR1D1 | 7508385 Closed in the default model.
MAR01770 | 5beta-cholestan-7alpha,12alpha,27-triol-3-one + H+ + NADPH -> 5beta-cholestane-3alpha,7alpha,12alpha,26-tetrol + NADP+ | cytosol | 1.1.1.50 | AKR1C4 | 11158055 Closed in the default model.
MAR01769 | 4-cholesten-7alpha,27-diol-3-one + H+ + NADPH -> 5beta-cholestan-7alpha,27-diol-3-one + NADP+ | cytosol | 1.3.1.3 | AKR1D1 | 7508385 Closed in the default model.
MAR01771 | 5beta-cholestan-7alpha,27-diol-3-one + H+ + NADPH -> 5beta-cholestane-3alpha,7alpha,26-triol + NADP+ | cytosol | 1.1.1.50 | AKR1C4 | 11158055 Closed in the default model.
MAR01776 | cholesterol + H+ + NADPH + O2 -> 25-hydroxycholesterol + H2O + NADP+ | endoplasmic reticulum | 1.14.99.38 | CH25H | 9852097
MAR01777 | 25-hydroxycholesterol + H+ + NADPH + O2 -> cholest-5-ene-3beta,7alpha,25-triol + H2O + NADP+ | endoplasmic reticulum | 1.14.13.100 | CYP7B1 | 10588945 Closed in the default model.
Cholest-5-Ene-3Beta, 7Alpha-Diol:NAD+ 3-Oxidoreductase Bile Acid Biosynthesis | 25-hydroxycholesterol + NADP+ -> 7alpha-hydroxycholest-4-en-3-one + H+ + NADPH | endoplasmic reticulum | 1.1.1.181 | HSD3B7 | 12679481 Closed in the default model.
MAR01781 | cholesterol + H+ + NADPH + O2 -> 20-hydroxycholesterol + H2O + NADP+ | endoplasmic reticulum | 1.14.99.38 | CH25H | 9852097
MAR01783 | 20-hydroxycholesterol + NAD+ -> 7alpha-hydroxycholest-4-en-3-one + H+ + NADH | endoplasmic reticulum | 1.1.1.145, 5.3.3.1 | HSD3B1 or HSD3B2 | 11067870, 11454857, 10599696, 1401999
MAR01784 | cholesterol + H+ + NADPH + O2 -> 26-hydroxycholesterol + H2O + NADP+ | mitochondria | 1.14.99.38 | CH25H | 9852097
RE2814M | 26-hydroxycholesterol + NAD+ <-> H+ + NADH + 7alpha-hydroxycholest-4-en-3-one | mitochondria | 3.5.1.14 | - | -
3Alpha-Hydroxysteroid 3-Dehydrogenase (Si-Specific) | 5beta-cholestane-3alpha,7alpha-diol + 2 NADP+ <-> 2 H+ + 2 NADPH + 7alpha-hydroxycholest-4-en-3-one | mitochondria | 1.1.1.50 | - | 11454857
MAR01785 | cholesterol + H+ + NADPH + O2 -> 26-hydroxycholesterol + H2O + NADP+ | endoplasmic reticulum | 1.14.99.38 | CH25H | 9852097
MAR01787 | 26-hydroxycholesterol + NAD+ -> 7alpha-hydroxycholest-4-en-3-one + H+ + NADH | endoplasmic reticulum | - | - | - Closed in the default model.
Oxysterol 7Alpha-Hydroxylase | 26-hydroxycholesterol + H+ + NADPH + O2 -> H2O + NADP+ + cholest-5-ene-3beta,7alpha,27-triol | endoplasmic reticulum | - | CYP7B1 | - Closed in the default model.
MAR01786 | cholesterol + H+ + NADPH + O2 -> 26-hydroxycholesterol + H2O + NADP+ | cytosol | 1.14.99.38 | CH25H | 9852097
MAR01797 | 26-hydroxycholesterol + H+ + NADPH + O2 -> cholest-5-ene-3beta,7alpha,27-triol + H2O + NADP+ | cytosol | 1.14.13.- | CYP2E1 or CYP27A1 | 11181760, 11067870, 11454857 Closed in the default model.
MAR01802 | 5beta-cholestan-3alpha,7alpha,12alpha-triol + H+ + NADPH + O2 -> 5beta-cholestane-3alpha,7alpha,12alpha,27-tetraol + H2O + NADP+ | mitochondria | 1.14.13.- | CYP2E1 or CYP27A1 | 9660774, 9660774, 9210654 Closed in the default model.
MAR01810 | 5beta-cholestan-3alpha,7alpha,12alpha-triol + H+ + NADPH + O2 -> 5beta-cholestane-3alpha,7alpha,12alpha,25-tetrol + H2O + NADP+ | endoplasmic reticulum | 1.14.13.67 | CYP3A4 | 11454857, 9931427, 10706592 Closed in the default model.
MAR01811 | 5beta-cholestane-3alpha,7alpha,12alpha,25-tetrol + H+ + NADPH + O2 -> 5beta-cholestane-3alpha,7alpha,12alpha,24s,25-pentol + H2O + NADP+ | endoplasmic reticulum | 1.14.13.15 | CYP27A1 | 11454857 Closed in the default model.
MAR01813 | 3alpha,7alpha,12alpha,25-tetrahydroxy-5beta-cholestane-24-one + H+ + NADPH -> 5beta-cholestane-3alpha,7alpha,12alpha,24s,25-pentol + NADP+ | endoplasmic reticulum | 1.1.1.- | HSD17B14 or HSD3B7 or DHRS2 or HTATIP2 or RDH10 or MDH1B or RDH12 or CBR4 or CTBP1 or RDH13 or BDH2 or HSD11B1L or SDR9C7 or SDR16C5 or HSD11B2 or SDR42E2 or SDR42E1 or WWOX or AKR1C1 or ADH5 or AKR1B10 or HSD17B11 or AKR1C4 or HSD17B8 or AKR1B15 or RDH14 | 9931427, 10706592 Closed in the default model.
MAR01831 | cholate + H2O + NADP+ -> 3alpha,12alpha-dihydroxy-5beta-cholanate + H+ + NADPH + O2 | endoplasmic reticulum | 1.14.13.17 | CYP7A1 | 12393855, 11344576
MAR01833 | 3alpha,12alpha-dihydroxy-5beta-cholanate + ATP + CoA <-> AMP + deoxycholoyl-CoA + PPi | endoplasmic reticulum | 6.2.1.7 | SLC27A5 or SLC27A2 | 6639941
UDP-Glucuronosyltransferase (UGT) ER (deoxycholic acid) | 3alpha,12alpha-dihydroxy-5beta-cholanate + UDP-glucuronate -> UDP + Deoxycholic acid-24glucuronide, CDA-24G | endoplasmic reticulum | 2.4.1.17 | UGT2B7 or UGT2A1 | 23756265, 21995321 Closed in the default model.
UDP-Glucuronosyltransferase (UGT) ER (deoxycholic acid) | 3alpha,12alpha-dihydroxy-5beta-cholanate + UDP-glucuronate -> UDP + Deoxycholic acid-3glucuronide, CDA-3G | endoplasmic reticulum | 2.4.1.17 | UGT2B7 or UGT2A1 | 23756265, 21995321 Closed in the default model.
MAR01840 | H+ + lithocholate + NADPH + O2 -> 3alpha,12alpha-dihydroxy-5beta-cholanate + H2O + NADP+ | endoplasmic reticulum | 1.14.13.95 | CYP8B1 | 11980911 Closed in the default model.
MAR01842 | AMP + H+ + PPi + taurolithocholate -> ATP + lithocholate + taurine | peroxisome | 6.2.1.-, 2.3.1.65 | BAAT | 11980911, 11980911 Closed in the default model.
MAR01846 | glycolithocholate + PAPS -> H+ + PAP + sulfoglycolithocholate | cytosol | 2.8.2.14 | SULT2A1 | -
MAR03908 | cysteine + O2 -> 3-sulfinoalanine + 2 H+ | cytosol | 1.13.11.20 | CDO1 | 7524679
MAR03910 | 3-sulfinoalanine + 2 H+ -> CO2 + hypotaurine | cytosol | 4.1.1.15, 4.1.1.29 | GAD1 or GAD2 or CSAD | 1516767, 6128735, 6956856 Closed in the default model.
MAR08063 | 2 3-sulfinoalanine + 2 H+ + O2 -> 2 L-cysteate | cytosol | - | - | -
MAR08065 | H+ + L-cysteate -> CO2 + taurine | cytosol | 4.1.1.15, 4.1.1.29 | GAD1 or GAD2 or CSAD | - Closed in the default model.
MAR04679 | cysteamine + O2 -> H+ + hypotaurine | cytosol | 1.13.11.19 | ADO | 17153586, 17581819, 3657558 Closed in the default model.
MAR08064 | 2 3-sulfinoalanine + 2 H+ + O2 -> 2 L-cysteate | mitochondria | - | - | - Closed in the default model.
Cytochrome P450, Family 46, Subfamily A, Polypeptide 1 | cholesterol + H+ + NADPH + O2 -> H2O + NADP+ + 24-hydroxycholesterol | endoplasmic reticulum | - | CYP46A1 | - Closed in the default model.
Oxysterol 7-Alpha-Hydroxylase | H+ + NADPH + O2 + 24-hydroxycholesterol -> H2O + NADP+ + cholest-5-ene-3beta,7alpha,24(S)-triol | endoplasmic reticulum | 1.14.13.15 | CYP39A1 | - Closed in the default model.
Steroid Delta-Isomerase | NAD+ + 20-hydroxycholesterol -> H+ + NADH + 7alpha-hydroxycholest-4-en-3-one | mitochondria | 5.3.3.1 | HSD3B1 or HSD3B2 | 10599696, 11067870, 11454857, 1401999 Closed in the default model.
Formation of 7-Ketolithocholate | H+ + NADPH + O2 + Chenodeoxycholate -> 2 H2O + NADP+ + 7-Ketolithocholate | cytosol | - | - | 11344576, 6631218
Formation of Ursodeoxycholate | H+ + NADPH + 7-Ketolithocholate -> NADP+ + ursodeoxycholate | cytosol | - | - | 11344576, 6631218
Formation of Ursodeoxycholyl Coa | ATP + CoA + ursodeoxycholate -> AMP + PPi + Ursodeoxycholyl Coenzyme A | cytosol | - | - | 11344576, 6631218
Ursodeoxycholic acid sulfotransferase | PAPS + ursodeoxycholate -> H+ + PAP + Ursodeoxycholic acid 3-sulfate | cytosol | 2.8.2.14 | SULT2A1 | 16949895, 19131563, 25210150
MAR10128 | ATP + CoA + ursodeoxycholate -> AMP + PPi + ursodeoxycholoyl-CoA | cytosol | - | - | -
MAR10129 | H2O + ursodeoxycholoyl-CoA -> CoA + H+ + ursodeoxycholate | cytosol | - | - | - Closed in the default model.
3-dehydro-chenodehydroxycholic acid formation | H+ + NADPH + O2 + Chenodeoxycholate -> 2 H2O + NADP+ + 3-Dehydrochenodeoxychollyc acid; 7oxo-3alpha-hydroxy-5beta-cholan-24-oic acid | cytosol | 1.14.13.97 | CYP3A4 | 15708356, 17263554 Closed in the default model.
UDP-Glucuronosyltransferase (UGT) (cholic acid) | cholate + UDP-glucuronate -> UDP + Cholic acid-24glucuronide, CA-24G | endoplasmic reticulum | 2.4.1.17 | UGT2A1 | 10529008, 8244999, 21995321, 23756265 Closed in the default model.
UDP-Glucuronosyltransferase (UGT) cytosolic (chenodeoxycholic acid) | UDP-glucuronate + Chenodeoxycholate -> UDP + Chenodeoxycholic acid-24glucuronide, CDCA-24G | cytosol | 2.4.1.17 | UGT2A3 or UGT2A1 or UGT1A3 | 17058234, 23756265, 25210150 Closed in the default model.
UDP-Glucuronosyltransferase (UGT) (chenodeoxycholic acid) | UDP-glucuronate + Chenodeoxycholate -> UDP + Chenodeoxycholic acid-24glucuronide, CDCA-24G | endoplasmic reticulum | 2.4.1.17 | UGT2A3 or UGT2A1 or UGT1A3 | 17058234, 23756265, 25210150 Closed in the default model.
UDP-Glucuronosyltransferase (UGT) cytosolic (chenodeoxycholic acid) | UDP-glucuronate + Chenodeoxycholate -> UDP + Chenodeoxycholic acid-3glucuronide, CDCA-3G | cytosol | 2.4.1.17 | UGT2A3 or UGT2B7 or UGT2A1 | 17058234, 23756265, 25210150, 16749861, 10529008 Closed in the default model.
UDP-Glucuronosyltransferase (UGT) ER (chenodeoxycholic acid) | UDP-glucuronate + Chenodeoxycholate -> UDP + Chenodeoxycholic acid-3glucuronide, CDCA-3G | endoplasmic reticulum | 2.4.1.17 | UGT2A3 or UGT2B7 or UGT2A1 | 17058234, 23756265, 25210150, 16749861, 10529008 Closed in the default model.
Chenodeoxycholic acid 6alpha-hydroxylase | H+ + NADPH + O2 + Chenodeoxycholate -> H2O + NADP+ + Hyocholic acid; gamma-Muricholate | cytosol | 1.14.13.97 | CYP3A4 | 10216279, 17263554 Closed in the default model.
UDP-Glucuronosyltransferase (UGT) cytosolic (hyocholic acid) | UDP-glucuronate + Hyocholic acid; gamma-Muricholate -> UDP + Hyocholic acid-24glucuronide, HCA-24G | cytosol | 2.4.1.17 | UGT2A3 or UGT2B7 or UGT2A1 | 10529008, 8244999, 21995321, 23756265 Closed in the default model.
UDP-Glucuronosyltransferase (UGT) cytosolic (hyocholic acid) | UDP-glucuronate + Hyocholic acid; gamma-Muricholate -> UDP + Hyocholic acid-6glucuronide, HCA-6G | cytosol | 2.4.1.17 | UGT2B4 or UGT2B7 | 10529008, 8244999, 23756265 Closed in the default model.
UDP-Glucuronosyltransferase (UGT) (hyocholic acid) | UDP-glucuronate + Hyocholic acid; gamma-Muricholate -> UDP + Hyocholic acid-24glucuronide, HCA-24G | endoplasmic reticulum | 2.4.1.17 | UGT2A3 or UGT2B7 or UGT2A1 | 10529008, 8244999, 21995321, 23756265 Closed in the default model.
UDP-Glucuronosyltransferase (UGT) ER (hyocholic acid) | UDP-glucuronate + Hyocholic acid; gamma-Muricholate -> UDP + Hyocholic acid-6glucuronide, HCA-6G | endoplasmic reticulum | 2.4.1.17 | UGT2B4 or UGT2B7 | 10529008, 8244999, 23756265 Closed in the default model.
UDP-Glucuronosyltransferase (UGT) (hyodeoxycholic acid) | UDP-glucuronate + hyodeoxycholate -> H+ + UDP + Hyodeoxycholic acid-24glucuronide, HDCA-24G | endoplasmic reticulum | 2.4.1.17 | UGT2A3 or UGT2A1 or UGT1A3 | 10529008, 8244999, 21995321, 23756265 Closed in the default model.
UDP-Glucuronosyltransferase (UGT) ER (hyodeoxycholic acid) | UDP-glucuronate + hyodeoxycholate -> H+ + UDP + Hyodeoxycholic acid-6glucuronide, HDCA-6G | endoplasmic reticulum | 2.4.1.17 | UGT2A3 or UGT2B4 or UGT2B7 or UGT2A1 | 10529008, 8244999, 23756265 Closed in the default model.
UDP-Glucuronosyltransferase (UGT) ER (lithocholic acid) | lithocholate + UDP-glucuronate -> UDP + Lithocholic acid-24glucuronide, CDCA-24G | endoplasmic reticulum | 2.4.1.17 | UGT2A3 or UGT2B7 or UGT2A1 or UGT1A3 | 17058234, 23756265, 25210150 Closed in the default model.
UDP-Glucuronosyltransferase (UGT) ER (lithocholic acid) | lithocholate + UDP-glucuronate -> UDP + Lithocholic acid-3glucuronide, CDCA-3G | endoplasmic reticulum | 2.4.1.17 | UGT2A3 or UGT2B7 or UGT2A1 | 17058234, 23756265, 25210150, 16749861, 10529008, 21995321 Closed in the default model.
Taurodeoxycholic acid sulfotransferase | PAPS + taurodeoxycholate -> H+ + PAP + Taurodeoxycholic acid 3-sulfate | cytosol | 2.8.2.14 | SULT2A1 | 16949895, 19131563, 25210150 Closed in the default model.
MAR10080 | ATP + CoA + alpha-muricholic acid -> AMP + PPi + alpha-muricholoyl-CoA | cytosol | - | - | 17404808, 19498215 Closed in the default model.
MAR10092 | H2O + alpha-muricholoyl-CoA -> CoA + H+ + alpha-muricholic acid | cytosol | - | - | 12810727, 6884990 Closed in the default model.
MAR10094 | ATP + CoA + beta-muricholic acid -> AMP + PPi + beta-muricholoyl-CoA | cytosol | 6.2.1.7 | - | 12810727, 6884990 Closed in the default model.
MAR10095 | H2O + beta-muricholoyl-CoA -> CoA + H+ + beta-muricholic acid | cytosol | - | - | 12810727, 6884990 Closed in the default model.
MAR10097 | ATP + CoA + omega-muricholic acid -> AMP + PPi + omega-muricholoyl-CoA | cytosol | 6.2.1.7 | - | 12810727, 6884990 Closed in the default model.
MAR10098 | H2O + omega-muricholoyl-CoA -> CoA + H+ + omega-muricholic acid | cytosol | - | - | 12810727, 6884990 Closed in the default model.
MAR10105 | ATP + CoA + hyocholic acid -> AMP + PPi + hyocholoyl-CoA | cytosol | 6.2.1.7 | - | 12810727, 6884990 Closed in the default model.
MAR10106 | H2O + hyocholoyl-CoA -> CoA + H+ + hyocholic acid | cytosol | - | - | 12810727, 6884990 Closed in the default model.
MAR10111 | ATP + CoA + dehydrocholic acid -> AMP + PPi + dehydrocholoyl-CoA | cytosol | 6.2.1.7 | - | 12810727, 6884990 Closed in the default model.
MAR10112 | H2O + dehydrocholoyl-CoA -> CoA + H+ + dehydrocholic acid | cytosol | - | - | 12810727, 6884990 Closed in the default model.